One subsystem of AGORA2 Lactococcus garvieae Tac2, a genome-scale metabolic model of Lactococcus garvieae Tac2, version 2.01: 3 reactions and 3 genes.
Reactions are grouped by the subsystem they have in other AGORA2 strains.

- L-Glutamate 5-semialdehyde -> 1-Pyrroline-5-carboxylate + H2O + H+ in the cytoplasm. L-Glutamate 5-Semialdehyde Dehydratase (Spontaneous), no gene assigned.
- Carbamoyl phosphate + Ornithine <-> L-citrulline + H+ + phosphate in the cytoplasm. ornithine carbamoyltransferase (EC 2.1.3.3), encoded by 1229518.3.371_21.peg.
- H+ + Ornithine -> CO2 + Putrescine in the cytoplasm. Ornithine Decarboxylase (EC 4.1.1.17), encoded by C268_RS0108085 or WP_003134261.1.

Genes: 1229518.3.371_21.peg, C268_RS0108085, WP_003134261.1

Subsystem: Urea cycle